A KEGG organism pathway
Organism: Cardinium endosymbiont of Oedothorax gibbosus (Prokaryotes > Bacteria > Bacteroidota > Cardinium)
Projected from a reference pathway through KEGG orthologs, so not all of it need apply to this organism.
Only part of this genome's gene assignments is listed here.

Reaction sequence 1:
(1) Pyruvate + Thiamin diphosphate => 2-(alpha-Hydroxyethyl)thiamine diphosphate. Pyruvate + Thiamin diphosphate <=> 2-(alpha-Hydroxyethyl)thiamine diphosphate + CO2 (R00014, EC 1.2.4.1). Catalysed by pyruvate dehydrogenase E1 component subunit alpha: pdhA (CAOE_0624); pyruvate dehydrogenase E1 component subunit beta: pdhB (CAOE_0897).
(2) 2-(alpha-Hydroxyethyl)thiamine diphosphate + Enzyme N6-(lipoyl)lysine <=> [Dihydrolipoyllysine-residue acetyltransferase] S-acetyldihydrolipoyllysine + Thiamin diphosphate (R03270, EC 1.2.4.1). Catalysed by pyruvate dehydrogenase E1 component subunit alpha: pdhA; pyruvate dehydrogenase E1 component subunit beta: pdhB.
(3) [Dihydrolipoyllysine-residue acetyltransferase] S-acetyldihydrolipoyllysine => Acetyl-CoA + Enzyme N6-(dihydrolipoyl)lysine. Acetyl-CoA + Enzyme N6-(dihydrolipoyl)lysine <=> CoA + [Dihydrolipoyllysine-residue acetyltransferase] S-acetyldihydrolipoyllysine (R02569, EC 2.3.1.12). Catalysed by pyruvate dehydrogenase E2 component (dihydrolipoyllysine-residue acetyltransferase): pdhC (CAOE_0467).
* Alternative to steps 1-3: Pyruvate => Acetyl-CoA. Pyruvate + CoA + NAD+ <=> Acetyl-CoA + CO2 + NADH + H+ (R00209, EC 1.2.1.104). Catalysed by pyruvate dehydrogenase E1 component subunit alpha: pdhA; pyruvate dehydrogenase E1 component subunit beta: pdhB; dihydrolipoyl dehydrogenase: lpdA (CAOE_0036); pyruvate dehydrogenase E2 component (dihydrolipoyllysine-residue acetyltransferase): pdhC.
(4) Enzyme N6-(dihydrolipoyl)lysine <=> Enzyme N6-(lipoyl)lysine. Enzyme N6-(dihydrolipoyl)lysine + NAD+ <=> Enzyme N6-(lipoyl)lysine + NADH + H+ (R07618, EC 1.8.1.4). Catalysed by dihydrolipoyl dehydrogenase: lpdA.

Reaction sequence 2:
(1) Octanoyl-[acp] => [Lipoyl-carrier protein E2]-N6-octanoyl-L-lysine. Octanoyl-[acp] + Lipoyl-carrier protein E2 <=> [Lipoyl-carrier protein E2]-N6-octanoyl-L-lysine + Acyl-carrier protein (R12427, EC 2.3.1.181). Catalysed by lipoyl(octanoyl) transferase: lipB (CAOE_0005).
(2) [Lipoyl-carrier protein E2]-N6-octanoyl-L-lysine => Enzyme N6-(dihydrolipoyl)lysine. [Lipoyl-carrier protein E2]-N6-octanoyl-L-lysine + [Fe-S] cluster scaffold protein carrying a [4Fe-4S]2+ cluster + 2 S-Adenosyl-L-methionine + 2 Reduced [2Fe-2S] ferredoxin + 8 H+ <=> Enzyme N6-(dihydrolipoyl)lysine + [Fe-S] cluster scaffold protein + 2 Hydrogen sulfide + 4 Fe2+ + 2 L-Methionine + 2 5'-Deoxyadenosine + 2 Oxidized [2Fe-2S] ferredoxin (R12423, EC 2.8.1.8). Catalysed by lipoyl synthase: lipA (CAOE_0945).
(3) From the substrate of step 1: Octanoyl-[acp] => [Glycine cleavage system H]-N6-octanoyl-L-lysine. Octanoyl-[acp] + Glycine cleavage system H <=> [Glycine cleavage system H]-N6-octanoyl-L-lysine + Acyl-carrier protein (R12428, EC 2.3.1.181). Catalysed by lipoyl(octanoyl) transferase: lipB.
(4) [Glycine cleavage system H]-N6-octanoyl-L-lysine => Dihydrolipoylprotein. [Glycine cleavage system H]-N6-octanoyl-L-lysine + [Fe-S] cluster scaffold protein carrying a [4Fe-4S]2+ cluster + 2 S-Adenosyl-L-methionine + 2 Reduced [2Fe-2S] ferredoxin + 8 H+ <=> Dihydrolipoylprotein + [Fe-S] cluster scaffold protein + 2 Hydrogen sulfide + 4 Fe2+ + 2 L-Methionine + 2 5'-Deoxyadenosine + 2 Oxidized [2Fe-2S] ferredoxin (R12424, EC 2.8.1.8). Catalysed by lipoyl synthase: lipA.

Further reactions:
* Dihydrolipoylprotein <=> Lipoylprotein. Dihydrolipoylprotein + NAD+ <=> Lipoylprotein + NADH + H+ (R03815, EC 1.8.1.4). Catalysed by dihydrolipoyl dehydrogenase: lpdA.
* [Dihydrolipoyllysine-residue succinyltransferase] S-glutaryldihydrolipoyllysine => Enzyme N6-(dihydrolipoyl)lysine + Glutaryl-CoA. Glutaryl-CoA + Enzyme N6-(dihydrolipoyl)lysine <=> CoA + [Dihydrolipoyllysine-residue succinyltransferase] S-glutaryldihydrolipoyllysine (R02571, EC 2.3.1.61). Catalysed by 2-oxoglutarate dehydrogenase E2 component (dihydrolipoamide succinyltransferase): sucB (CAOE_0758).
* [Dihydrolipoyllysine-residue succinyltransferase] S-succinyldihydrolipoyllysine => Succinyl-CoA + Enzyme N6-(dihydrolipoyl)lysine. Succinyl-CoA + Enzyme N6-(dihydrolipoyl)lysine <=> CoA + [Dihydrolipoyllysine-residue succinyltransferase] S-succinyldihydrolipoyllysine (R02570, EC 2.3.1.61). Catalysed by 2-oxoglutarate dehydrogenase E2 component (dihydrolipoamide succinyltransferase): sucB.

This pathway is Lipoic acid metabolism - Cardinium endosymbiont of Oedothorax gibbosus.
KEGG pathway ceng00785
Class: Metabolism > Metabolism of cofactors and vitamins

Modules complete in this genome:
* Pyruvate oxidation, pyruvate => acetyl-CoA (M00307)
* Lipoic acid biosynthesis, plants and bacteria, octanoyl-ACP => dihydrolipoyl-E2/H (M00881)
